L-proline biosynthesis III in an organism or community that the file does not name
Subsystem of sf301 (PaulineGHG/aucomana), a genome-scale metabolic model of an organism or community that the file does not name. It holds 3 reactions and 2 genes.

1. Ornithine--oxo-glutarate aminotransferase
   L-ornithine + 2-oxoglutarate ⇌ L-glutamate + L-glutamate-5-semialdehyde  (cytosol)
   Genes: SF3114

2. L-glutamate 5-semialdehyde dehydratase (spontaneous)
   H+ + H2O + (S)-1-pyrroline-5-carboxylate ⇌ L-glutamate-5-semialdehyde  (cytosol)

3. pyrroline-5-carboxylate reductase
   (S)-1-pyrroline-5-carboxylate + NAD(P)H + 2 H+ → L-proline + NAD(P)+  (cytosol)
   Genes: SF0322